One subsystem of Arnold2014_WT_Cntl_Loopless_Cyclic (HAHerrmann/FluxSamplingCol0Fum2), a genome-scale metabolic model of Arabidopsis thaliana: 5 reactions and 16 genes.

1. iCit dehydrogenase, EC 1.1.1.41
   NAD+ + Isocitrate -> NADH + CO2, carbon dioxide + alpha-Ketoglutarate, 2-Oxoglutarate  (mitochondrion)
   Genes: (IDH1 [AT4G35260] or IDH2 [AT2G17130] or IDH-III [AT4G35650]) and (IDH-V [AT5G03290] or IDH-VI [AT3G09810]) Closed in the default model.

2. KG dehydrogenase, EC 1.2.4.2
   Lipoamide + H+, proton + alpha-Ketoglutarate, 2-Oxoglutarate -> CO2, carbon dioxide + Succinyldihydrolipoamide  (mitochondrion)
   Genes: 2*(AT5G65750 or AT3G55410) Closed in the default model.

3. DHL succinyltransferase, EC 2.3.1.61
   Succinyldihydrolipoamide + CoA -> Succinyl-CoA + Dihydrolipoamide  (mitochondrion)
   Genes: 3*(AT5G55070 or AT4G26910)

4. SCA-CoA ligase, EC 6.2.1.5
   Succinyl-CoA + ADP + Orthophosphate -> Succinate + ATP + CoA  (mitochondrion)
   Genes: (AT5G08300 or AT5G23250) and AT2G20420

5. Fum hydratase, EC 4.2.1.2
   Fumarate + H2O, water -> Malate  (mitochondrion)
   Genes: FUM1 [AT2G47510] or FUM2 [AT5G50950]

Subsystem: tricarboxylic acid cycle